Butanoate metabolism in Staphylococcus sciuri subsp sciuri DSM 20345
Subsystem of AGORA2 Staphylococcus sciuri subsp sciuri DSM 20345, a genome-scale metabolic model of Staphylococcus sciuri subsp sciuri DSM 20345, version 2.01. It holds 6 reactions and 5 genes.

reaction | equation | compartment | EC | gene rule | PMID
ACACCTr: Acetyl-CoA:acetoacetyl-CoA transferase, reversible | Acetoacetyl-CoA + Acetate ⇌ Acetoacetate + Acetyl-CoA | cytosol | 2.8.3.8 | unknown gene and Staphylococcus_sciuri_subsp_sciuri_DSM_20345__.RAST.CDS.2489 | -
BUTCTr: Acetyl-CoA:butyrate-CoA transferase, reversible | Acetate + Butanoyl-CoA ⇌ Acetyl-CoA + Butyrate | cytosol | 2.8.3.8 | unknown gene and Staphylococcus_sciuri_subsp_sciuri_DSM_20345__.RAST.CDS.2489 | -
BUTKr: Butyrate kinase, reversible | ATP + Butyrate ⇌ ADP + Butanoyl phosphate | cytosol | 2.7.2.7 | Staphylococcus_sciuri_subsp_sciuri_DSM_20345__.RAST.CDS.313 | -
PBUTT: Phosphate butyryltransferase (EC 2.3.1.19) | Butanoyl-CoA + phosphate ⇌ Butanoyl phosphate + CoA | cytosol | 2.3.1.19 | Staphylococcus_sciuri_subsp_sciuri_DSM_20345__.RAST.CDS.311 | -
ACOAD1: acyl-CoA dehydrogenase (butanoyl-CoA) | crotonoyl-CoA(4-) + H+ + NADH ⇌ Butanoyl-CoA + NAD+ | cytosol | 1.3.8.1 | Staphylococcus_sciuri_subsp_sciuri_DSM_20345__.RAST.CDS.678 | -
MALDDH: malate decarboxylating oxidoreductase (decarboxylating) | D-Malate + NAD+ → CO2 + NADH + Pyruvate | cytosol | 1.1.1.83 | Staphylococcus_sciuri_subsp_sciuri_DSM_20345__.RAST.CDS.2198 and Staphylococcus_sciuri_subsp_sciuri_DSM_20345__.RAST.CDS.2198 | -